SRR9205623.asm1 (Gibbons-Lab/2021_microbiome_course_data): Fatty acid synthesis
Organism: an organism or community that the file does not name
4 reactions and 6 genes.
The model file names no subsystems; reactions are grouped by the subsystem or pathway that their identifiers have in BiGG, VMH, KEGG or MetaCyc, so a group may be only a fragment of its pathway.

reaction | equation | compartment | EC | gene rule | PMID
FASC141ACP: Fatty acid biosynthesis (n-C14:1) | Dodecanoyl-ACP (n-C12:0ACP) + 2 H+ + Malonyl-[acyl-carrier protein] + NADPH -> Acyl carrier protein + CO2 + H2O + NADP+ + Cis-tetradec-7-enoyl-[acyl-carrier protein] (n-C14:1) | cytosol | - | (k141_29_8 and k141_38_61 and k141_5_20) or (k141_29_8 and k141_31_57 and k141_38_61 and k141_5_20) | -
KAS13: B-ketoacyl synthetase (octadecanoate) | Acetyl-CoA + 23 H+ + 8 Malonyl CoA + 16 NADPH -> 8 CO2 + 9 CoA + 7 H2O + 16 NADP+ + Octadecanoate (n-C18:0) | cytosol | 2.3.1.41 | (k141_29_8 and k141_31_57 and k141_38_61 and k141_50_24) or (k141_29_8 and k141_31_57 and k141_38_61 and k141_50_24 and k141_65_264) | -
KAS17: B-ketoacyl synthetase (n-C18:1) | Acetyl-CoA + 22 H+ + 8 Malonyl CoA + 15 NADPH -> 8 CO2 + 9 CoA + 7 H2O + 15 NADP+ + Octadecenoate (n-C18:1) | cytosol | - | (k141_29_8 and k141_31_57 and k141_38_61 and k141_50_24) or (k141_29_8 and k141_31_57 and k141_38_61 and k141_50_24 and k141_65_264) | -
KAS7: B-ketoacyl synthetase (n-C16:1) | Acetyl-CoA + 19 H+ + 7 Malonyl CoA + 13 NADPH -> 7 CO2 + 8 CoA + 6 H2O + Hexadecenoate (n-C16:1) + 13 NADP+ | cytosol | - | (k141_29_8 and k141_31_57 and k141_38_61 and k141_50_24) or (k141_29_8 and k141_31_57 and k141_38_61 and k141_50_24 and k141_65_264) | -